AGORA2 Acinetobacter baumannii ABNIH23: Peptide metabolism
Organism: Acinetobacter baumannii ABNIH23
18 reactions and 6 genes.

1. Hydrolysis of L-alanyl-L-aspartate, EC 3.4.11.23
   L-alanyl-L-aspartate + Water <-> L-alanine + L-aspartate  (cytosol)
   Genes: (ABNIH23_RS24055 or ABNIH23_RS35725) or ABNIH23_RS24735 or (ABNIH23_RS31845 or ABNIH23_RS30695) or ABNIH23_RS24325

2. Hydrolysis of L-alanyl-L-glutamine, EC 3.4.11.23
   L-alanyl-L-glutamine + Water <-> L-alanine + L-glutamine  (cytosol)
   Genes: (ABNIH23_RS35725 or ABNIH23_RS24055) or ABNIH23_RS24735 or (ABNIH23_RS30695 or ABNIH23_RS31845) or ABNIH23_RS24325

3. Hydrolysis of L-alanyl-L-glutamate, EC 3.4.11.23
   L-alanyl-L-glutamate + Water <-> L-alanine + L-glutamate  (cytosol)
   Genes: (ABNIH23_RS24055 or ABNIH23_RS35725) or ABNIH23_RS24735 or (ABNIH23_RS30695 or ABNIH23_RS31845) or ABNIH23_RS24325

4. Hydrolysis of L-alanylglycine, EC 3.4.11.23
   L-alanylglycine + Water <-> L-alanine + Glycine  (cytosol)
   Genes: (ABNIH23_RS24055 or ABNIH23_RS35725) or ABNIH23_RS24735 or (ABNIH23_RS30695 or ABNIH23_RS31845) or ABNIH23_RS24325

5. Hydrolysis of L-alanyl-L-histidine, EC 3.4.11.23
   L-alanyl-L-histidine + Water <-> L-alanine + L-histidine  (cytosol)
   Genes: (ABNIH23_RS24055 or ABNIH23_RS35725) or ABNIH23_RS24735 or (ABNIH23_RS30695 or ABNIH23_RS31845) or ABNIH23_RS24325

6. Hydrolysis of L-alanyl-L-leucine, EC 3.4.11.23
   L-alanyl-L-leucine + Water <-> L-alanine + L-leucine  (cytosol)
   Genes: (ABNIH23_RS35725 or ABNIH23_RS24055) or ABNIH23_RS24735 or (ABNIH23_RS30695 or ABNIH23_RS31845) or ABNIH23_RS24325

7. Hydrolysis of L-alanyl-L-threonine, EC 3.4.11.23
   L-alanyl-L-threonine + Water <-> L-alanine + L-threonine  (cytosol)
   Genes: (ABNIH23_RS35725 or ABNIH23_RS24055) or ABNIH23_RS24735 or (ABNIH23_RS31845 or ABNIH23_RS30695) or ABNIH23_RS24325

8. Hydrolysis of L-methionyl-L-alanine, EC 3.4.11.23
   Water + L-methionyl-L-alanine <-> L-alanine + L-methionine  (cytosol)
   Genes: (ABNIH23_RS24055 or ABNIH23_RS35725) or ABNIH23_RS24735 or (ABNIH23_RS31845 or ABNIH23_RS30695) or ABNIH23_RS24325

9. Hydrolysis of Glycyl-L-methionine, EC 3.4.11.23
   Glycyl-L-methionine + Water <-> Glycine + L-methionine  (cytosol)
   Genes: (ABNIH23_RS24055 or ABNIH23_RS35725) or ABNIH23_RS24735 or (ABNIH23_RS31845 or ABNIH23_RS30695) or ABNIH23_RS24325

10. Hydrolysis of Glycyl-L-asparagine, EC 3.4.11.23
   Glycyl-L-asparagine + Water <-> L-asparagine + Glycine  (cytosol)
   Genes: (ABNIH23_RS35725 or ABNIH23_RS24055) or ABNIH23_RS24735 or (ABNIH23_RS30695 or ABNIH23_RS31845) or ABNIH23_RS24325

11. Hydrolysis of Glycyl-L-aspartate, EC 3.4.11.23
   Glycyl-L-aspartate + Water <-> L-aspartate + Glycine  (cytosol)
   Genes: (ABNIH23_RS35725 or ABNIH23_RS24055) or ABNIH23_RS24735 or (ABNIH23_RS30695 or ABNIH23_RS31845) or ABNIH23_RS24325

12. Hydrolysis of Glycyl-L-glutamine, EC 3.4.11.23
   Glycyl-L-glutamine + Water <-> L-glutamine + Glycine  (cytosol)
   Genes: (ABNIH23_RS24055 or ABNIH23_RS35725) or ABNIH23_RS24735 or (ABNIH23_RS30695 or ABNIH23_RS31845) or ABNIH23_RS24325

13. Hydrolysis of Glycyl-L-glutamate, EC 3.4.11.23
   Glycyl-L-glutamate + Water <-> L-glutamate + Glycine  (cytosol)
   Genes: (ABNIH23_RS24055 or ABNIH23_RS35725) or ABNIH23_RS24735 or (ABNIH23_RS30695 or ABNIH23_RS31845) or ABNIH23_RS24325

14. Hydrolysis of Glycylleucine, EC 3.4.11.2
   Glycylleucine + Water <-> Glycine + L-leucine  (cytosol)
   Genes: (ABNIH23_RS24055 or ABNIH23_RS35725) or ABNIH23_RS24735 or (ABNIH23_RS30695 or ABNIH23_RS31845) or ABNIH23_RS24325

15. Hydrolysis of Glycylphenylalanine, EC 3.4.11.2
   Glycylphenylalanine + Water <-> Glycine + L-phenylalanine  (cytosol)
   Genes: (ABNIH23_RS35725 or ABNIH23_RS24055) or ABNIH23_RS24735 or (ABNIH23_RS30695 or ABNIH23_RS31845) or ABNIH23_RS24325

16. Hydrolysis of Prolylglycine, EC 3.4.13.18
   Glycylproline + Water <-> Glycine + L-proline  (cytosol)
   Genes: (ABNIH23_RS24055 or ABNIH23_RS35725) or ABNIH23_RS24735 or (ABNIH23_RS30695 or ABNIH23_RS31845) or ABNIH23_RS24325

17. Hydrolysis of Glycyl-L-tyrosine, EC 3.4.11.23
   Glycyl-L-tyrosine + Water <-> Glycine + L-tyrosine  (cytosol)
   Genes: (ABNIH23_RS35725 or ABNIH23_RS24055) or ABNIH23_RS24735 or (ABNIH23_RS30695 or ABNIH23_RS31845) or ABNIH23_RS24325

18. Gly-Cys aminopeptidase
   Gly-Cys + Water -> L-cysteine + Glycine  (cytosol)
   Genes: (ABNIH23_RS35725 or ABNIH23_RS24055) or ABNIH23_RS24735 or (ABNIH23_RS31845 or ABNIH23_RS30695) or ABNIH23_RS24325

Genes: ABNIH23_RS24055, ABNIH23_RS35725, ABNIH23_RS24735, ABNIH23_RS31845, ABNIH23_RS30695, ABNIH23_RS24325